Glycolysis / Gluconeogenesis in Fusobacterium nucleatum subsp. nucleatum ATCC 23726
Subsystem of 525283.9 (emmamglass/PATHGENN), a genome-scale metabolic model of Fusobacterium nucleatum subsp. nucleatum ATCC 23726. It holds 24 reactions and 28 genes.
The model file names no subsystems; reactions are grouped by the subsystem or pathway that their identifiers have in BiGG, VMH, KEGG or MetaCyc, so a group may be only a fragment of its pathway.
Identifiers like vow:A9237_02875 are KEGG genes, often of other species, which seem to stand in for this genome's matching genes.

1. Protein-N(pai)-phosphohistidine:sugar N(pai)-phosphotransferase, EC 2.7.1.69
   Ursin + Protein N-pros-phosphohistidine <=> Arbutin-6P + Protein histidine  (cytosol)
   Genes: vow:A9237_02875 or fnu:FN0915

2. Protein-N(pai)-phosphohistidine:sugar N(pai)-phosphotransferase, EC 2.7.1.69
   Salicin + Protein N-pros-phosphohistidine <=> Salicin-6P + Protein histidine  (cytosol)
   Genes: vow:A9237_02875 or fnu:FN0915

3. Protein-N(pai)-phosphohistidine:sugar N(pai)-phosphotransferase, EC 2.7.1.69
   ALPHA-D-GLUCOSE + Protein N-pros-phosphohistidine <=> Protein histidine + 6-O-phosphonato-alpha-D-glucopyranose  (cytosol)
   Genes: fnu:FN0915

4. RXN-6182, EC 5.3.1.9
   6-O-phosphonato-alpha-D-glucopyranose <=> 6-O-phosphonato-beta-D-fructofuranose  (cytosol)
   Genes: fnu:FN2054

5. D-fructose 1,6-diphosphatase, EC 3.1.3.11
   1,6-di-O-phosphonato-beta-D-fructofuranose + H2O <=> Phosphate + 6-O-phosphonato-beta-D-fructofuranose  (cytosol)
   Genes: fnu:FN1159 or fnu:FN0798

6. 6-phosphofructokinase, EC 2.7.1.11
   ATP + 6-O-phosphonato-beta-D-fructofuranose <=> ADP + H+ + 1,6-di-O-phosphonato-beta-D-fructofuranose  (cytosol)
   Genes: fnu:FN0410

7. 1,6-Diphosphofructose aldolase, EC 4.1.2.13
   1,6-di-O-phosphonato-beta-D-fructofuranose <=> Glycerone-phosphate + Glyceraldehyde3-phosphate  (cytosol)
   Genes: fnu:FN0322

8. Triosephosphate Isomerase, EC 5.3.1.1
   Glyceraldehyde3-phosphate <=> Glycerone-phosphate  (cytosol)
   Genes: fnu:FN1366

9. 3-phosphoglyceraldehyde dehydrogenase, EC 1.2.1.12, 1.2.1.59
   NAD + Phosphate + Glyceraldehyde3-phosphate <=> 1,3-Bisphospho-D-glycerate + NADH + H+  (cytosol)
   Genes: fnu:FN0652

10. 3-PGK, EC 2.7.2.3
   ATP + 3-Phosphoglycerate <=> ADP + 1,3-Bisphospho-D-glycerate  (cytosol)
   Genes: fnu:FN0654

11. ATP:alpha-D-glucose 6-phosphotransferase, EC 2.7.1.1, 2.7.1.2
   ATP + ALPHA-D-GLUCOSE <=> ADP + H+ + 6-O-phosphonato-alpha-D-glucopyranose  (cytosol)
   Genes: bpw:WESB_1395 or fmo:C4N19_01680 or myl:C3E77_01360 or fnu:FN1164

12. Aldehyde Dehydrogenase, Putative (Aldh), EC 1.2.1.3, 1.2.1.5
   Acetaldehyde + H2O + NAD <=> NADH + Acetate + 2 H+  (cytosol)
   Genes: fhw:RN87_05310

13. Phosphoglucomutase, EC 5.4.2.2, 5.4.2.5
   Glucose-1-phosphate <=> D-glucose-6-phosphate  (cytosol)
   Genes: fnu:FN0559 or scou:SCORR_v1c07590

14. Glucose-6-Phosphate Isomerase, EC 5.1.3.15, 5.3.1.9
   D-glucose-6-phosphate <=> beta-D-Glucose 6-phosphate  (cytosol)
   Genes: fnu:FN2054

15. Glucose-6-Phosphate Isomerase, EC 5.3.1.9
   beta-D-Glucose 6-phosphate <=> D-fructose-6-phosphate  (cytosol)
   Genes: fnu:FN2054

16. Glucokinase, EC 2.7.1.1, 2.7.1.2
   beta-D-Glucose + ATP <=> ADP + H+ + beta-D-Glucose 6-phosphate  (cytosol)
   Genes: bpw:WESB_1395 or fmo:C4N19_01680 or myl:C3E77_01360 or fnu:FN1164

17. (S)-Lactate:NAD+ oxidoreductase, EC 1.1.1.27
   L-Lactate + NAD <=> NADH + Pyruvate + H+  (cytosol)
   Genes: fus:HMPREF0409_00421

18. pyruvate synthase, EC 1.2.7.-, 1.2.7.1
   CoA + Pyruvate + 2 Oxidizedferredoxin <=> CO2 + Acetyl-CoA + H+ + 2 Reducedferredoxin  (cytosol)
   Genes: fnu:FN1421 or fnc:HMPREF0946_01425 or fnu:FN1170

19. pyruvate dehydrogenase E1 component alpha subunit, EC 1.2.4.1, 2.2.1.6, 4.1.1.1
   Pyruvate + TPP + H+ => CO2 + 2-Hydroxyethyl-ThPP  (cytosol)
   Genes: gfe:Gferi_13455

20. ATP:pyruvate 2-O-phosphotransferase, EC 2.7.1.40
   ADP + Phosphoenolpyruvate + H+ <=> ATP + Pyruvate  (cytosol)
   Genes: fnu:FN1765

21. ATP:oxaloacetate carboxy-lyase (transphosphorylating), EC 4.1.1.49
   ATP + Oxaloacetate <=> ADP + CO2 + Phosphoenolpyruvate  (cytosol)
   Genes: fnu:FN1120

22. 14-3-2-protein, EC 4.2.1.11
   2-Phospho-D-glycerate <=> H2O + Phosphoenolpyruvate  (cytosol)
   Genes: fnu:FN1764

23. Aldose 1-epimerase, EC 5.1.3.3
   D-Glucose <=> beta-D-Glucose  (cytosol)
   Genes: fnu:FN1707

24. 2-Phospho-D-glycerate 2,3-phosphomutase, EC 5.4.2.1, 5.4.2.11, 5.4.2.12
   3-Phosphoglycerate <=> 2-Phospho-D-glycerate  (cytosol)
   Genes: fnu:FN0729 or fnu:FN0730